One subsystem of EMBL GEMs Cutibacterium avidum 44067, a genome-scale metabolic model of Cutibacterium avidum 44067: 10 reactions and 12 genes.
The model file names no subsystems; reactions are grouped by the subsystem or pathway that their identifiers have in BiGG, VMH, KEGG or MetaCyc, so a group may be only a fragment of its pathway.

1. Oxoglutarate dehydrogenase (dihydrolipoamide S-succinyltransferase), EC 2.3.1.61
   CoA + S Succinyldihydrolipoamide => Succinyl-CoA + Dihydrolipoamide  (cytosol)
   Genes: sucB [WP_015583045_1]

2. Succinyl-CoA synthetase (ADP-forming), EC 6.2.1.5
   ATP + CoA + Succinate <=> ADP + Phosphate + Succinyl-CoA  (cytosol)
   Genes: sucD [WP_004808927_1] and sucC [WP_015582225_1]

3. Fumarase, EC 4.2.1.2
   Fumarate + H2O <=> L-Malate  (cytosol)
   Genes: fumC [WP_004809931_1]

4. Malate dehydrogenase, EC 1.1.1.37
   L-Malate + NAD+ <=> H+ + NADH + Oxaloacetate  (cytosol)
   Genes: PALO_RS00040 [WP_015581940_1] or PALO_RS02235 [WP_015582238_1] or PALO_RS06655 [WP_023032573_1]

5. Citrate synthase, EC 2.3.3.3
   Acetyl-CoA + H2O + Oxaloacetate => Citrate + CoA + H+  (cytosol)
   Genes: PALO_RS03990 [WP_015582513_1] or PALO_RS10945 [WP_015583597_1]

6. Aconitase, EC 4.2.1.3
   Citrate <=> Isocitrate  (cytosol)
   Genes: acnA [WP_015582782_1]

7. Aconitase (half-reaction B, Isocitrate hydro-lyase), EC 4.2.1.3
   Cis-Aconitate + H2O <=> Isocitrate  (cytosol)
   Genes: acnA [WP_015582782_1]

8. Isocitrate dehydrogenase (NADP), EC 1.1.1.42
   Isocitrate + NADP+ <=> 2-Oxoglutarate + CO2 + NADPH  (cytosol)
   Genes: PALO_RS02245 [WP_015582239_1]

9. 2 oxoglutarate decarboxylase, EC 4.1.1.71
   2-Oxoglutarate + H+ => CO2 + Succinic semialdehyde  (cytosol)
   Genes: PALO_RS04685 [WP_041710023_1]

10. Aconitase (half-reaction A, Citrate hydro-lyase), EC 4.2.1.3
   Citrate <=> Cis-Aconitate + H2O  (cytosol)
   Genes: acnA [WP_015582782_1]

Subsystem: Citric Acid Cycle